Transport, extracellular in Enterococcus faecalis SF21521 (part 2 of 2)
Subsystem of AGORA2 Enterococcus faecalis SF21521, a genome-scale metabolic model of Enterococcus faecalis SF21521, version 2.01. It holds 177 reactions and 195 genes.

- ATP [cytosol] + Glycylphenylalanine [extracellular space] + H2O [cytosol] => ADP [cytosol] + Glycylphenylalanine [cytosol] + H+ [cytosol] + phosphate [cytosol]. Glycyl-L-phenylalanine transport via ABC system, encoded by (UMU_RS06920 or UMU_RS16805) or (UMU_RS06910 or UMU_RS16795) or (UMU_RS06915 or UMU_RS16810) or (UMU_RS16715 or UMU_RS09875 or UMU_RS15070 or UMU_RS19825 or UMU_RS19820 or UMU_RS06895 or UMU_RS11235 or UMU_RS08050 or UMU_RS19115 or UMU_RS16790 or UMU_RS19850 or UMU_RS06450 or UMU_RS16565 or UMU_RS18205). MetaNetX MNXR29610.
- ATP [cytosol] + Glycylproline [extracellular space] + H2O [cytosol] => ADP [cytosol] + Glycylproline [cytosol] + H+ [cytosol] + phosphate [cytosol]. Glycyl-L-proline transport via ABC system, encoded by (UMU_RS16805 or UMU_RS06920) or (UMU_RS06910 or UMU_RS16795) or (UMU_RS16810 or UMU_RS06915) or (UMU_RS09875 or UMU_RS16715 or UMU_RS15070 or UMU_RS19825 or UMU_RS19820 or UMU_RS06895 or UMU_RS11235 or UMU_RS08050 or UMU_RS19115 or UMU_RS16790 or UMU_RS19850 or UMU_RS06450 or UMU_RS16565 or UMU_RS18205). MetaNetX MNXR27780.
- ATP [cytosol] + Glycyl-L-tyrosine [extracellular space] + H2O [cytosol] => ADP [cytosol] + Glycyl-L-tyrosine [cytosol] + H+ [cytosol] + phosphate [cytosol]. Glycyl-L-tyrosine transport via ABC system, encoded by (UMU_RS16805 or UMU_RS06920) or (UMU_RS16795 or UMU_RS06910) or (UMU_RS06915 or UMU_RS16810) or (UMU_RS11235 or UMU_RS06895 or UMU_RS16715 or UMU_RS15070 or UMU_RS09875 or UMU_RS19820 or UMU_RS19825 or UMU_RS19850 or UMU_RS16790 or UMU_RS18205 or UMU_RS16565 or UMU_RS06450 or UMU_RS08050 or UMU_RS19115). MetaNetX MNXR29611.
- Glycine [extracellular space] + H+ [extracellular space] <=> Glycine [cytosol] + H+ [cytosol]. Glycine Reversible Transport via Proton Symport, encoded by 1158668.3.857_7.peg. MetaNetX MNXR100368.
- Guanine [extracellular space] + H+ [extracellular space] => Guanine [cytosol] + H+ [cytosol]. guanine transport in via proton symport, no gene assigned.
- H2O [extracellular space] <=> H2O [cytosol]. H2O Transport via Diffusion, no gene assigned. MetaNetX MNXR98641.
- ATP [cytosol] + H2O [cytosol] + Protoheme [extracellular space] => ADP [cytosol] + H+ [cytosol] + Protoheme [cytosol] + phosphate [cytosol]. Heme transport via ABC system (EC 3.6.3.41), no gene assigned. MetaNetX MNXR76153.
- ATP [cytosol] + H2O [cytosol] + Hg2+ [cytosol] => ADP [cytosol] + H+ [cytosol] + Hg2+ [extracellular space] + phosphate [cytosol]. Mercury (Hg+2) ABC transporter, encoded by UMU_RS14585 or UMU_RS06745 or UMU_RS06225 or UMU_RS09670. MetaNetX MNXR2956.
- H+ [extracellular space] + L-histidine [extracellular space] <=> H+ [cytosol] + L-histidine [cytosol]. L-histidine reversible transport via proton symport, no gene assigned. MetaNetX MNXR2972.
- 4-Amino-5-hydroxymethyl-2-methylpyrimidine [extracellular space] + ATP [cytosol] + H2O [cytosol] => 4-Amino-5-hydroxymethyl-2-methylpyrimidine [cytosol] + ADP [cytosol] + H+ [cytosol] + phosphate [cytosol]. Hydroxymethylpyrimidine transport via ABC, encoded by 1158668.3.2247_28.peg or 1158668.3.2248_29.peg or 1158668.3.2249_26.peg.
- Hypoxanthine [extracellular space] <=> Hypoxanthine [cytosol]. Hypoxanthine Transport, encoded by UMU_RS16130 or UMU_RS07875. MetaNetX MNXR100749.
- H+ [extracellular space] + L-isoleucine [extracellular space] <=> H+ [cytosol] + L-isoleucine [cytosol]. L-isoleucine reversible transport via proton symport, encoded by UMU_RS18845. MetaNetX MNXR3095.
- L-isoleucine [extracellular space] + Sodium [extracellular space] => L-isoleucine [cytosol] + Sodium [cytosol]. Transport of L-Isoleucine  via Sodium Symport, encoded by 1158668.3.2960_27.peg. MetaNetX MNXR100823.
- H+ [extracellular space] + Lactulose [extracellular space] <=> H+ [cytosol] + Lactulose [cytosol]. Lactulose transport via proton symport, no gene assigned.
- ATP [cytosol] + H2O [cytosol] + Lactose [extracellular space] => ADP [cytosol] + H+ [cytosol] + Lactose [cytosol] + phosphate [cytosol]. lactose transport via ABC system (import), no gene assigned. MetaNetX MNXR3207.
- H+ [extracellular space] + L-leucine [extracellular space] <=> H+ [cytosol] + L-leucine [cytosol]. L-leucine reversible transport via proton symport, encoded by UMU_RS18845. MetaNetX MNXR3223.
- L-leucine [extracellular space] + Sodium [extracellular space] => L-leucine [cytosol] + Sodium [cytosol]. Transport of L-Leucine via Sodium Symport, encoded by 1158668.3.2960_27.peg. MetaNetX MNXR101056.
- H+ [extracellular space] + L-lysine [extracellular space] <=> H+ [cytosol] + L-lysine [cytosol]. L-lysine reversible transport via proton symport, encoded by 1158668.3.2963_25.peg or 1158668.3.2964_27.peg. MetaNetX MNXR3355.
- H+ [extracellular space] + L-lactate [extracellular space] <=> H+ [cytosol] + L-lactate [cytosol]. L-Lactate Reversible Transport via Proton Symport, no gene assigned. MetaNetX MNXR101277.
- ATP [cytosol] + H2O [cytosol] + Maltohexaose [extracellular space] => ADP [cytosol] + H+ [cytosol] + Maltohexaose [cytosol] + phosphate [cytosol]. maltohexaose transport via ABC system, encoded by UMU_RS09400 or UMU_RS09395 or UMU_RS09405. MetaNetX MNXR55687.
- ATP [cytosol] + H2O [cytosol] + maltotriose [extracellular space] => ADP [cytosol] + H+ [cytosol] + maltotriose [cytosol] + phosphate [cytosol]. Maltotriose transport via ABC system (EC 3.6.3), encoded by UMU_RS09400 and unknown gene and UMU_RS09395 and UMU_RS09405. MetaNetX MNXR55689.
- ATP [cytosol] + H2O [cytosol] + Maltose [extracellular space] => ADP [cytosol] + H+ [cytosol] + Maltose [cytosol] + phosphate [cytosol]. maltose transport via ABC system (EC 3.6.3.19), encoded by (UMU_RS12915 and UMU_RS12905 and UMU_RS12910) or UMU_RS07050 or (UMU_RS09400 and UMU_RS09395 and UMU_RS09405). MetaNetX MNXR3403.
- Maltose [extracellular space] + Phosphoenolpyruvate [cytosol] => Maltose 6-phosphate [cytosol] + Pyruvate [cytosol]. maltose transport via PEP:Pyr PTS, encoded by (UMU_RS18045 or UMU_RS07145) and unknown gene and (UMU_RS18045 or UMU_RS07145) and UMU_RS06005. MetaNetX MNXR3404.
- H+ [extracellular space] + L-malate [extracellular space] <=> H+ [cytosol] + L-malate [cytosol]. L-malate reversible transport via proton symport, no gene assigned. MetaNetX MNXR3409.
- ATP [cytosol] + H2O [cytosol] + D-Mannose [extracellular space] => ADP [cytosol] + H+ [cytosol] + D-Mannose [cytosol] + phosphate [cytosol]. mannose transport via ABC transporter, no gene assigned.
- D-Mannose [extracellular space] + Phosphoenolpyruvate [cytosol] => D-Mannose 6-phosphate [cytosol] + Pyruvate [cytosol]. D-mannose transport via PEP:Pyr PTS, encoded by (UMU_RS17300 or UMU_RS18020 or UMU_RS16510 or UMU_RS11875) or ((UMU_RS11890 or UMU_RS18010 or UMU_RS16530) and unknown gene and UMU_RS06005 and (UMU_RS11885 or UMU_RS20495 or UMU_RS18010 or UMU_RS04790 or UMU_RS18005 or UMU_RS16520) and (UMU_RS11880 or UMU_RS16515 or UMU_RS18015 or UMU_RS17295)). MetaNetX MNXR3429.
- ATP [cytosol] + H2O [cytosol] + L-methionyl-L-alanine [extracellular space] => ADP [cytosol] + H+ [cytosol] + L-methionyl-L-alanine [cytosol] + phosphate [cytosol]. L-methionyl-L-alanine transport via ABC system, encoded by (UMU_RS16805 or UMU_RS06920) or (UMU_RS16795 or UMU_RS06910) or (UMU_RS16810 or UMU_RS06915) or (UMU_RS11235 or UMU_RS06895 or UMU_RS19820 or UMU_RS19825 or UMU_RS16715 or UMU_RS09875 or UMU_RS15070 or UMU_RS16565 or UMU_RS18205 or UMU_RS06450 or UMU_RS19850 or UMU_RS16790 or UMU_RS19115 or UMU_RS08050). MetaNetX MNXR79907.
- ATP [cytosol] + H2O [cytosol] + D-Methionine [extracellular space] => ADP [cytosol] + H+ [cytosol] + D-Methionine [cytosol] + phosphate [cytosol]. D-methionine transport via ABC system, encoded by unknown gene and (UMU_RS17225 or UMU_RS13970 or UMU_RS12220) and (UMU_RS12225 or UMU_RS13975). MetaNetX MNXR3489.
- ATP [cytosol] + H2O [cytosol] + L-Methionine Sulfoxide [extracellular space] => ADP [cytosol] + H+ [cytosol] + L-Methionine Sulfoxide [cytosol] + phosphate [cytosol]. L-methionine S-oxide transport via ABC system, encoded by (UMU_RS17225 or UMU_RS13970 or UMU_RS12220) and (UMU_RS12225 or UMU_RS13975) and unknown gene. MetaNetX MNXR3496.
- ATP [cytosol] + H2O [cytosol] + L-methionine-R-sulfoxide [extracellular space] => ADP [cytosol] + H+ [cytosol] + L-methionine-R-sulfoxide [cytosol] + phosphate [cytosol]. L-methionine R-oxide transport via ABC system, encoded by unknown gene and (UMU_RS13975 or UMU_RS12225) and (UMU_RS17225 or UMU_RS12220 or UMU_RS13970). MetaNetX MNXR27805.
- ATP [cytosol] + H2O [cytosol] + L-methionine [extracellular space] => ADP [cytosol] + H+ [cytosol] + L-methionine [cytosol] + phosphate [cytosol]. L-methionine transport via ABC system, encoded by 1158668.3.1648_25.peg or 1158668.3.1650_23.peg or 1158668.3.1716_28.peg or 1158668.3.1717_27.peg or 1158668.3.1718_26.peg or 1158668.3.2641_25.peg or 1158668.3.2643_23.peg or 1158668.3.854_23.peg. MetaNetX MNXR3503.
- Menaquinone 8 [cytosol] <=> Menaquinone 8 [extracellular space]. Menaquinone Secretion/ Uptake (Menaquinone 8), no gene assigned.
- D-Mannitol [extracellular space] + Phosphoenolpyruvate [cytosol] => D-Mannitol 1-phosphate [cytosol] + Pyruvate [cytosol]. mannitol transport via PEP:Pyr PTS, encoded by unknown gene and (UMU_RS04540 or UMU_RS04560) and (UMU_RS04565 or UMU_RS04550) and UMU_RS06005 and (UMU_RS04560 or UMU_RS04540). MetaNetX MNXR38088.
- ATP [cytosol] + H2O [cytosol] + Mn2+ [extracellular space] => ADP [cytosol] + H+ [cytosol] + Mn2+ [cytosol] + phosphate [cytosol]. manganese transport via ABC system (EC 3.6.3.35), encoded by UMU_RS12190 and unknown gene and UMU_RS12195 and UMU_RS12200. MetaNetX MNXR19986.
- H+ [extracellular space] + Mn2+ [extracellular space] => H+ [cytosol] + Mn2+ [cytosol]. manganese transport in via proton symport, encoded by UMU_RS08035 or UMU_RS11645. MetaNetX MNXR69476.
- Menaquinone 7 [cytosol] => Menaquinone 7 [extracellular space]. Menaquinone 7 secretion, no gene assigned.
- 5-Methyltetrahydrofolate [cytosol] => 5-Methyltetrahydrofolate [extracellular space]. Transport of Thf, Extracellular, no gene assigned.
- ATP [cytosol] + H2O [cytosol] + Nicotinate [extracellular space] => ADP [cytosol] + H+ [cytosol] + Nicotinate [cytosol] + phosphate [cytosol]. Nicotinic acid transport in via ABC transporter, encoded by 1158668.3.627.peg.
- H+ [extracellular space] + Sodium [cytosol] <=> H+ [cytosol] + Sodium [extracellular space]. Sodium Proton Antiporter (H:Na Is 1:1), encoded by (UMU_RS04280 or UMU_RS10190) or (unknown gene and (UMU_RS04280 or UMU_RS10190)). MetaNetX MNXR101803.
- Ammonium [extracellular space] <=> Ammonium [cytosol]. Transport of Ammonium ion (EC 3.2.1.18), no gene assigned. MetaNetX MNXR82602.
- NMN [extracellular space] => NMN [cytosol]. NMN permease, encoded by 1158668.3.438_8.peg. MetaNetX MNXR3830.
- O2 [extracellular space] => O2 [cytosol]. O2 transport in via diffusion, no gene assigned.
- ATP [cytosol] + H2O [cytosol] + Lead [cytosol] => ADP [cytosol] + H+ [cytosol] + Lead [extracellular space] + phosphate [cytosol]. Lead (Pb+2) ABC transporter, encoded by UMU_RS06225 or UMU_RS06745 or UMU_RS09670 or UMU_RS14585. MetaNetX MNXR94339.
- ATP [cytosol] + H2O [cytosol] + phosphate [extracellular space] => ADP [cytosol] + H+ [cytosol] + 2 phosphate [cytosol]. phosphate transport via ABC system (EC 3.6.3.27), encoded by (UMU_RS11070 or UMU_RS11075) and UMU_RS11080 and UMU_RS11085 and (UMU_RS11090 or UMU_RS10830). MetaNetX MNXR4293.
- H+ [extracellular space] + phosphate [extracellular space] <=> H+ [cytosol] + phosphate [cytosol]. Transport of Orthophosphate (EC 3.2.1.18), encoded by UMU_RS13700. MetaNetX MNXR4295.
- ATP [cytosol] + H2O [cytosol] + (R)-Pantothenate [extracellular space] => ADP [cytosol] + H+ [cytosol] + phosphate [cytosol] + (R)-Pantothenate [cytosol]. Pantothenate transport via ECF transporter, encoded by 1158668.3.2140.peg.
- H+ [cytosol] + Diphosphate [cytosol] => H+ [extracellular space] + Diphosphate [extracellular space]. Diphosphate export via proton symport, encoded by UMU_RS13700. MetaNetX MNXR29077.
- ATP [cytosol] + H2O [cytosol] + L-proline [extracellular space] => ADP [cytosol] + H+ [cytosol] + phosphate [cytosol] + L-proline [cytosol]. L-proline transport via ABC system, encoded by UMU_RS05825 or UMU_RS05830. MetaNetX MNXR4453.
- ATP [cytosol] + H2O [cytosol] + Putrescine [extracellular space] => ADP [cytosol] + H+ [cytosol] + phosphate [cytosol] + Putrescine [cytosol]. Putrescine-ABC transport (EC 3.6.3.31), encoded by (UMU_RS14725 or UMU_RS08825) and (UMU_RS08830 or UMU_RS14720) and unknown gene and (UMU_RS08840 or UMU_RS14715) and (UMU_RS08835 or UMU_RS14730) and unknown genes. MetaNetX MNXR29076.
- ATP [cytosol] + H2O [cytosol] + Pyridoxamine [extracellular space] => ADP [cytosol] + H+ [cytosol] + phosphate [cytosol] + Pyridoxamine [cytosol]. Pyridoxamine transport via ECF transporter, no gene assigned.
- ATP [cytosol] + H2O [cytosol] + Pyridoxine [extracellular space] => ADP [cytosol] + H+ [cytosol] + phosphate [cytosol] + Pyridoxine [cytosol]. Pyridoxine transport via ECF transporter, no gene assigned.
- ATP [cytosol] + H2O [cytosol] + Pyridoxal [extracellular space] => ADP [cytosol] + H+ [cytosol] + phosphate [cytosol] + Pyridoxal [cytosol]. Pyridoxal transport via ECF transporter, no gene assigned.
- ATP [cytosol] + H2O [cytosol] + Ubiquinone-8 [extracellular space] => ADP [cytosol] + H+ [cytosol] + phosphate [cytosol] + Ubiquinone-8 [cytosol]. Ubiquinone-8 uptake via ABC transporter, no gene assigned.
- R406 [cytosol] => R406 [extracellular space]. beta-glucuronidase reaction product export R406, no gene assigned.
- H+ [extracellular space] + R788 (Fostamatinib) [extracellular space] => H+ [cytosol] + R788 (Fostamatinib) [cytosol]. R788 (Fostamatinib) transport in via proton symport, no gene assigned.
- H+ [extracellular space] + Riboflavin [extracellular space] <=> H+ [cytosol] + Riboflavin [cytosol]. riboflavin transport in via proton symport reversible, encoded by UMU_RS10030. MetaNetX MNXR4624.
- Phosphoenolpyruvate [cytosol] + Salicin [extracellular space] => Pyruvate [cytosol] + Salicin 6-phosphate [cytosol]. salicin transport via PEP:Pyr PTS, encoded by (UMU_RS04145 or UMU_RS10340 or UMU_RS05810 or UMU_RS14465) and (UMU_RS14465 or UMU_RS05810 or UMU_RS10340 or UMU_RS04145) and UMU_RS06005 and unknown gene and (UMU_RS05810 or UMU_RS14465 or UMU_RS04145 or UMU_RS10340). MetaNetX MNXR55898.
- Phosphoenolpyruvate [cytosol] + D-glucitol [extracellular space] => Pyruvate [cytosol] + D-Sorbitol 6-phosphate [cytosol]. D sorbitol transport via PEPPyr PTS, encoded by UMU_RS17700 and UMU_RS06005 and UMU_RS17705 and unknown gene and UMU_RS17695. MetaNetX MNXR4785.
- H+ [extracellular space] + L-serine [extracellular space] <=> H+ [cytosol] + L-serine [cytosol]. L-serine reversible transport via proton symport, no gene assigned. MetaNetX MNXR104352.
- H+ [extracellular space] + sulfate [extracellular space] <=> H+ [cytosol] + sulfate [cytosol]. sulfate transport in via proton symport, encoded by UMU_RS06965 or UMU_RS16360. MetaNetX MNXR4870.
- ATP [cytosol] + H2O [cytosol] + Spermidine [extracellular space] => ADP [cytosol] + H+ [cytosol] + phosphate [cytosol] + Spermidine [cytosol]. spermidine transport via ABC system (EC 3.6.3.31), encoded by (UMU_RS14720 or UMU_RS08830) and unknown gene and (UMU_RS14715 or UMU_RS08840) and (UMU_RS08825 or UMU_RS14725) and unknown genes and (UMU_RS08835 or UMU_RS14730). MetaNetX MNXR29075.
- H+ [extracellular space] + Succinate [extracellular space] <=> H+ [cytosol] + Succinate [cytosol]. succinate transport via proton symport, no gene assigned. MetaNetX MNXR4949.
- Phosphoenolpyruvate [cytosol] + Sucrose [extracellular space] => Pyruvate [cytosol] + Sucrose 6-phosphate [cytosol]. sucrose transport via PEP:Pyr PTS (EC 2.7.1.69), encoded by (UMU_RS13665 or UMU_RS19355 or UMU_RS10310 or UMU_RS05345) and (UMU_RS13665 or UMU_RS05345 or UMU_RS10310 or UMU_RS19355) and UMU_RS06005 and unknown gene. MetaNetX MNXR4963.
- 5,6,7,8-Tetrahydrofolate [cytosol] => 5,6,7,8-Tetrahydrofolate [extracellular space]. Tetrahydrofolate secretion, no gene assigned.
- ATP [cytosol] + H2O [cytosol] + Thiamin [extracellular space] => ADP [cytosol] + H+ [cytosol] + phosphate [cytosol] + Thiamin [cytosol]. thiamine transport via ABC system, encoded by 1158668.3.2510.peg. MetaNetX MNXR5051.
- H+ [cytosol] + Thiamin [extracellular space] <=> H+ [extracellular space] + Thiamin [cytosol]. Thiamine Transport in via Proton Antiport, encoded by UMU_RS17530. MetaNetX MNXR104829.
- H+ [extracellular space] + L-threonine [extracellular space] <=> H+ [cytosol] + L-threonine [cytosol]. L-threonine reversible transport via proton symport, no gene assigned. MetaNetX MNXR5067.
- H+ [extracellular space] + Trimethylamine N-oxide [extracellular space] <=> H+ [cytosol] + Trimethylamine N-oxide [cytosol]. Trimethylamine N-oxide transport via proton symport, reversible, no gene assigned.
- H+ [extracellular space] + trimethylamine [extracellular space] <=> H+ [cytosol] + trimethylamine [cytosol]. Trimethylamine transport via proton symport, reversible, no gene assigned.
- Phosphoenolpyruvate [cytosol] + Trehalose [extracellular space] => Pyruvate [cytosol] + alpha,alpha-Trehalose 6-phosphate [cytosol]. trehalose transport via PEP:Pyr PTS (EC 2.7.1.69), encoded by UMU_RS12865 and UMU_RS06005 and unknown gene and UMU_RS12865. MetaNetX MNXR5126.
- H+ [extracellular space] + L-tryptophan [extracellular space] <=> H+ [cytosol] + L-tryptophan [cytosol]. L-tryptophan reversible transport via proton symport, no gene assigned. MetaNetX MNXR5145.
- H+ [extracellular space] + Tyramine [extracellular space] <=> H+ [cytosol] + Tyramine [cytosol]. Tyramine transport in via proton symport reversible, no gene assigned.
- H+ [extracellular space] + L-tyrosine [extracellular space] <=> H+ [cytosol] + L-tyrosine [cytosol]. L-tyrosine reversible transport via proton symport, encoded by 1158668.3.324.peg. MetaNetX MNXR5180.
- H+ [extracellular space] + uracil [extracellular space] => H+ [cytosol] + uracil [cytosol]. uracil transport in via proton symport, encoded by UMU_RS17530 or UMU_RS10905.
- H+ [extracellular space] + L-valine [extracellular space] <=> H+ [cytosol] + L-valine [cytosol]. L-valine reversible transport via proton symport, encoded by UMU_RS18845. MetaNetX MNXR5323.
- Sodium [extracellular space] + L-valine [extracellular space] => Sodium [cytosol] + L-valine [cytosol]. L-Valine Transport in via Sodium Symport, encoded by 1158668.3.2960_27.peg. MetaNetX MNXR105189.
- H+ [extracellular space] + Xanthine [extracellular space] => H+ [cytosol] + Xanthine [cytosol]. xanthine transport in via proton symport, encoded by 1158668.3.1863.peg.
- ATP [cytosol] + H2O [cytosol] + Zinc [extracellular space] => ADP [cytosol] + H+ [cytosol] + phosphate [cytosol] + Zinc [cytosol]. zinc transport via ABC system (EC 3.6.3.5), encoded by UMU_RS18175 and UMU_RS18170 and UMU_RS18180. MetaNetX MNXR5385.
- L-glutamate [extracellular space] + Sodium [extracellular space] => L-glutamate [cytosol] + Sodium [cytosol]. Major Facilitator (Mfs) Tcdb:2.A.18.6.3, encoded by UMU_RS04450.
- Chloride [extracellular space] <=> Chloride [cytosol]. Major Facilitator(MFS) TCDB:2.A.1.14.6, encoded by UMU_RS16375. MetaNetX MNXR1218.
- 7-Aminoclonazepam [extracellular space] <=> 7-Aminoclonazepam [cytosol]. 7-Aminoclonazepam transport, reversible, hypothetical reaction, no gene assigned.
- 7-Amino Nitrozepam [extracellular space] <=> 7-Amino Nitrozepam [cytosol]. 7-Amino Nitrozepam transport, reversible, hypothetical reaction, no gene assigned.
- Chloramphenicol [extracellular space] <=> Chloramphenicol [cytosol]. Chloramphenicol transport, reversible, hypothetical reaction, no gene assigned.
- Clonazepam [extracellular space] <=> Clonazepam [cytosol]. Clonazepam transport, reversible, hypothetical reaction, no gene assigned.
- Nitrosochloramphenicol [extracellular space] <=> Nitrosochloramphenicol [cytosol]. Nitrosochloramphenicol transport, reversible, hypothetical reaction, no gene assigned.
- Nitrazepam, Benzalin, Neozepam [extracellular space] <=> Nitrazepam, Benzalin, Neozepam [cytosol]. Nitrazepam transport, reversible, hypothetical reaction, no gene assigned.
- ATP [cytosol] + Cu2+ [extracellular space] + H2O [cytosol] => ADP [cytosol] + Cu2+ [cytosol] + H+ [cytosol] + phosphate [cytosol]. Copper transport via ABC system (EC 3.6.3.4), encoded by UMU_RS04290 or UMU_RS09670 or UMU_RS06745 or UMU_RS06225 or UMU_RS14585. MetaNetX MNXR19990.
- ATP [cytosol] + Cu2+ [cytosol] + H2O [cytosol] => ADP [cytosol] + Cu2+ [extracellular space] + H+ [cytosol] + phosphate [cytosol]. Copper export via ATPase (EC 3.6.3, 3.6.3.4), encoded by UMU_RS14585 or UMU_RS06745 or UMU_RS06225 or UMU_RS04290 or UMU_RS09670. MetaNetX MNXR19990.
- ATP [cytosol] + H2O [cytosol] + potassium [extracellular space] => ADP [cytosol] + H+ [extracellular space] + potassium [cytosol] + phosphate [cytosol]. H+/K+ Gastric/Non-Gastric P-ATPase And ABC ATPase (EC 3.6.3.10, 3.6.3.12), encoded by UMU_RS05435 or UMU_RS05430 or UMU_RS05440. MetaNetX MNXR100657.
- potassium [extracellular space] <=> potassium [cytosol]. potassium transport via uniport reversible (facilitated diffusion), no gene assigned. MetaNetX MNXR3189.
- H+ [extracellular space] + potassium [cytosol] => H+ [cytosol] + potassium [extracellular space]. potassium proton antiporter irreversible, encoded by UMU_RS04275 or UMU_RS16000.
- potassium [cytosol] + Ammonium [extracellular space] => potassium [extracellular space] + Ammonium [cytosol]. ammonium transport out via K+ antiport, encoded by UMU_RS05335. MetaNetX MNXR83450.
- ATP [cytosol] + H2O [cytosol] + magnesium [extracellular space] => ADP [cytosol] + H+ [cytosol] + magnesium [cytosol] + phosphate [cytosol]. magnesium transport via ABC system (EC 3.6.3.2), no gene assigned. MetaNetX MNXR3513.
- magnesium [cytosol] <=> magnesium [extracellular space]. magnesium transport in/out via permease (no H+), encoded by UMU_RS07605. MetaNetX MNXR3516.
- ATP [cytosol] + H2O [cytosol] + D-ribose [cytosol] => ADP [cytosol] + H+ [cytosol] + phosphate [cytosol] + D-ribose [extracellular space]. D-ribose transport out via ABC system, encoded by unknown genes and UMU_RS16155 and unknown gene. MetaNetX MNXR69860.
- ATP [cytosol] + H2O [cytosol] + D-ribose [extracellular space] => ADP [cytosol] + H+ [cytosol] + phosphate [cytosol] + D-ribose [cytosol]. D-ribose transport via ABC system (EC 3.6.3.17), encoded by (UMU_RS16155 and unknown genes or UMU_RS16150. MetaNetX MNXR69860.